# Microbial metabolism in diverse environments - Pontibacillus sp. HMF3514 (part 2 of 2)
KEGG pathway pof01120
Organism: Pontibacillus sp. HMF3514 (Prokaryotes > Bacteria > Bacilli > Pontibacillus)
Derived from the reference map by orthology, which does not show that the pathway is active here.

Further reactions
3-Oxopropanoate <=> Acetyl-CoA. 3-Oxopropanoate + CoA + NAD+ <=> Acetyl-CoA + CO2 + NADH + H+ (R00705, EC 1.2.1.18, 1.2.1.27). Catalysed by malonate-semialdehyde dehydrogenase (acetylating) / methylmalonate-semialdehyde dehydrogenase: mmsA (GS400_06465).
3-Oxopropanoate <=> Acetyl-CoA. 3-Oxopropanoate + CoA + NADP+ <=> Acetyl-CoA + CO2 + NADPH + H+ (R00706, EC 1.2.1.18). Catalysed by malonate-semialdehyde dehydrogenase (acetylating) / methylmalonate-semialdehyde dehydrogenase: mmsA.
Oxaloacetate <=> Phosphoenolpyruvate. ATP + Oxaloacetate <=> ADP + Phosphoenolpyruvate + CO2 (R00341, EC 4.1.1.49). Catalysed by phosphoenolpyruvate carboxykinase (ATP): pckA (GS400_15470).
Nitrite <=> Nitrate. Nitrite + Acceptor + H2O <=> Nitrate + Reduced acceptor (R00798, EC 1.7.99.-). Catalysed by assimilatory nitrate reductase catalytic subunit: GS400_18195.
Thiosulfate <=> Tetrathionate. 2 Thiosulfate + Decylubiquinone <=> Tetrathionate + Decylubiquinol (R07177, EC 1.8.5.2). Catalysed by thiosulfate dehydrogenase (quinone) large subunit: GS400_05660, GS400_08035.
Acetaldehyde <=> Acetate. Acetaldehyde + NAD+ + H2O <=> Acetate + NADH + H+ (R00710, EC 1.2.1.3). Catalysed by aldehyde dehydrogenase (NAD+): GS400_07430, GS400_11555.
Glycolaldehyde <=> Glycolate. Glycolaldehyde + NAD+ + H2O <=> Glycolate + NADH + H+ (R01333, EC 1.2.1.21). Catalysed by lactaldehyde dehydrogenase / glycolaldehyde dehydrogenase: aldA (GS400_00145).
Glycolate <=> Glyoxylate. Glycolate + Oxygen <=> Glyoxylate + Hydrogen peroxide (R00475, EC 1.1.3.15). Catalysed by glycolate dehydrogenase FAD-linked subunit: GS400_03270; glycolate dehydrogenase iron-sulfur subunit: GS400_03275.
Glycolate <=> Glyoxylate. Glycolate + Acceptor <=> Glyoxylate + Reduced acceptor (R00476, EC 1.1.99.14). Catalysed by glycolate dehydrogenase FAD-linked subunit: GS400_03270; glycolate dehydrogenase iron-sulfur subunit: GS400_03275.
Glycolate <=> Glyoxylate. Glycolate + NAD+ <=> Glyoxylate + NADH + H+ (R00717, EC 1.1.1.26). Catalysed by glyoxylate reductase: GS400_15920.
(S)-Malate <=> Glyoxylate. (S)-Malate + CoA <=> Acetyl-CoA + H2O + Glyoxylate (R00472, EC 2.3.3.9). Catalysed by malate synthase: aceB (GS400_02090).
Pyruvate <=> Phosphoenolpyruvate. ATP + Pyruvate <=> ADP + Phosphoenolpyruvate (R00200, EC 2.7.1.40). Catalysed by pyruvate kinase: pyk (GS400_14915).
Pyruvate <=> Acetyl-CoA. Pyruvate + CoA + NAD+ <=> Acetyl-CoA + CO2 + NADH + H+ (R00209, EC 1.2.1.104). Catalysed by pyruvate dehydrogenase E1 component subunit alpha: pdhA (GS400_08310); pyruvate dehydrogenase E1 component subunit beta: GS400_08315; dihydrolipoyl dehydrogenase: lpdA (GS400_08325), lpdA (GS400_11765), lpdA (GS400_13040); pyruvate dehydrogenase E2 component (dihydrolipoyllysine-residue acetyltransferase): GS400_08320.
Pyruvate <=> Acetyl-CoA. Acetyl-CoA + Formate <=> CoA + Pyruvate (R00212, EC 2.3.1.54). Catalysed by formate C-acetyltransferase: pflB (GS400_02190).
Succinate semialdehyde <=> Succinate. Succinate semialdehyde + NAD+ + H2O <=> Succinate + NADH + H+ (R00713, EC 1.2.1.16). Catalysed by succinate-semialdehyde dehydrogenase / glutarate-semialdehyde dehydrogenase: GS400_17590.
Succinate semialdehyde <=> Succinate. Succinate semialdehyde + NADP+ + H2O <=> Succinate + NADPH + H+ (R00714, EC 1.2.1.16, 1.2.1.79). Catalysed by succinate-semialdehyde dehydrogenase / glutarate-semialdehyde dehydrogenase: GS400_17590.
(S)-3-Hydroxybutanoyl-CoA <=> Acetoacetyl-CoA. (S)-3-Hydroxybutanoyl-CoA + NADP+ <=> Acetoacetyl-CoA + NADPH + H+ (R01976, EC 1.1.1.157). Catalysed by 3-hydroxybutyryl-CoA dehydrogenase: GS400_04260, GS400_12170, GS400_18340.
L-Glutamate <=> L-Glutamine. 2 L-Glutamate + NADP+ <=> L-Glutamine + 2-Oxoglutarate + NADPH + H+ (R00114, EC 1.4.1.13). Catalysed by glutamate synthase (NADPH) large chain: gltB; glutamate synthase (NADPH) small chain: gltD.
L-Glutamate <=> 2-Oxoglutarate. L-Glutamate + NAD+ + H2O <=> 2-Oxoglutarate + Ammonia + NADH + H+ (R00243, EC 1.4.1.2). Catalysed by glutamate dehydrogenase: GS400_11090, GS400_18680, GS400_19780.
2-Oxoglutarate <=> Succinyl-CoA. 2-Oxoglutarate + CoA + NAD+ <=> Succinyl-CoA + CO2 + NADH + H+ (R08549, EC 1.2.1.105). Catalysed by 2-oxoglutarate dehydrogenase E1 component: GS400_03655; dihydrolipoyl dehydrogenase: lpdA; 2-oxoglutarate dehydrogenase E2 component (dihydrolipoamide succinyltransferase): odhB (GS400_03660).
L-Glutamyl-tRNA(Glu) <=> (S)-4-Amino-5-oxopentanoate. L-Glutamyl-tRNA(Glu) + NADPH + H+ <=> (S)-4-Amino-5-oxopentanoate + tRNA(Glu) + NADP+ (R04109, EC 1.2.1.70). Catalysed by glutamyl-tRNA reductase: GS400_14550.
(S)-4-Amino-5-oxopentanoate <=> 5-Aminolevulinate. 5-Aminolevulinate <=> (S)-4-Amino-5-oxopentanoate (R02272, EC 5.4.3.8). Catalysed by glutamate-1-semialdehyde 2,1-aminomutase: GS400_03400, GS400_12530, hemL (GS400_14525).
5-Aminolevulinate <=> Porphobilinogen. 2 5-Aminolevulinate <=> Porphobilinogen + 2 H2O (R00036, EC 4.2.1.24). Catalysed by porphobilinogen synthase: hemB (GS400_14530).
Porphobilinogen <=> Hydroxymethylbilane. 4 Porphobilinogen + H2O <=> Hydroxymethylbilane + 4 Ammonia (R00084, EC 2.5.1.61). Catalysed by hydroxymethylbilane synthase: hemC (GS400_14540).
Hydroxymethylbilane <=> Uroporphyrinogen III. Hydroxymethylbilane <=> Uroporphyrinogen III + H2O (R03165, EC 4.2.1.75). Catalysed by uroporphyrinogen-III synthase: GS400_06030, GS400_14535.
Uroporphyrinogen III <=> Precorrin 2. 2 S-Adenosyl-L-methionine + Uroporphyrinogen III <=> 2 S-Adenosyl-L-homocysteine + Precorrin 2 (R03194, EC 2.1.1.107). Catalysed by uroporphyrin-III C-methyltransferase: cobA (GS400_06015).
Isocitrate <=> Glyoxylate. Isocitrate <=> Succinate + Glyoxylate (R00479, EC 4.1.3.1). Catalysed by isocitrate/methylisocitrate lyase: aceA.
3-Phospho-D-glycerate <=> 3-Phosphonooxypyruvate. 3-Phospho-D-glycerate + NAD+ <=> 3-Phosphonooxypyruvate + NADH + H+ (R01513, EC 1.1.1.95). Catalysed by D-3-phosphoglycerate dehydrogenase / 2-oxoglutarate reductase: GS400_13265.
D-Glyceraldehyde 3-phosphate <=> 3-Phospho-D-glycerate. D-Glyceraldehyde 3-phosphate + NADP+ + H2O <=> 3-Phospho-D-glycerate + NADPH + H+ (R01058, EC 1.2.1.9). Catalysed by glyceraldehyde-3-phosphate dehydrogenase (NADP+): GS400_11455.
Glycerone phosphate <=> Methylglyoxal. Glycerone phosphate <=> Methylglyoxal + Orthophosphate (R01016, EC 4.2.3.3). Catalysed by methylglyoxal synthase: mgsA (GS400_10865).
D-Ribose 5-phosphate <=> 5-Phospho-alpha-D-ribose 1-diphosphate. ATP + D-Ribose 5-phosphate <=> AMP + 5-Phospho-alpha-D-ribose 1-diphosphate (R01049, EC 2.7.6.1). Catalysed by ribose-phosphate pyrophosphokinase: GS400_00365, GS400_06420.
Glutaryl-CoA <=> Glutaconyl-1-CoA. Glutaryl-CoA + Acceptor <=> Glutaconyl-1-CoA + Reduced acceptor (R05579, EC 1.3.99.32). Catalysed by glutaryl-CoA dehydrogenase (non-decarboxylating): GS400_06975.
D-Lysine <=> 6-Amino-2-oxohexanoate. D-Lysine + 2-Oxo acid <=> 6-Amino-2-oxohexanoate + D-Amino acid (R02851, EC 2.6.1.21). Catalysed by D-alanine transaminase: dat (GS400_04115).
L-Serine <=> O-Acetyl-L-serine. L-Serine + Acetyl-CoA <=> O-Acetyl-L-serine + CoA (R00586, EC 2.3.1.30). Catalysed by serine O-acetyltransferase: cysE (GS400_00680).
Hydrogen sulfide + O-Acetyl-L-serine <=> Acetate + L-Cysteine. O-Acetyl-L-serine + Hydrogen sulfide <=> L-Cysteine + Acetate (R00897, EC 2.5.1.47). Catalysed by cysteine synthase: cysK (GS400_00515), cysK (GS400_19215).
L-Serine <=> 5,10-Methylenetetrahydromethanopterin. L-Serine + 5,6,7,8-Tetrahydromethanopterin <=> 5,10-Methylenetetrahydromethanopterin + Glycine + H2O (R09099, EC 2.1.2.1). Catalysed by glycine hydroxymethyltransferase: GS400_18075.
2-Phospho-D-glycerate <=> 3-Phospho-D-glycerate (R01518, EC 5.4.2.11, 5.4.2.12). Catalysed by 2,3-bisphosphoglycerate-dependent phosphoglycerate mutase: GS400_01985, GS400_05615, GS400_10460, GS400_12255; 2,3-bisphosphoglycerate-independent phosphoglycerate mutase: GS400_16525.
alpha-D-Glucose 6-phosphate <=> beta-D-Fructose 6-phosphate (R02740, EC 5.3.1.9). Catalysed by glucose-6-phosphate isomerase: GS400_15780.
3-Fumarylpyruvate <=> Fumarate + Pyruvate. 3-Fumarylpyruvate + H2O <=> Fumarate + Pyruvate (R01085, EC 3.7.1.20). Catalysed by fumarylpyruvate hydrolase: GS400_06895.
Formate <=> CO2. Formate + NAD+ <=> H+ + CO2 + NADH (R00519, EC 1.17.1.9). Catalysed by formate dehydrogenase major subunit: GS400_07655.
2,3-Dihydroxytoluene <=> 2-Hydroxy-6-keto-2,4-heptadienoate. 2,3-Dihydroxytoluene + Oxygen <=> 2-Hydroxy-6-keto-2,4-heptadienoate (R04089, EC 1.13.11.2). Catalysed by catechol 2,3-dioxygenase: GS400_16325.
Coenzyme F420 <=> Coenzyme F420-3. ATP + Coenzyme F420 + L-Glutamate <=> ADP + Coenzyme F420-3 + Orthophosphate (R09401, EC 6.3.2.32). Catalysed by gamma-F420-2:alpha-L-glutamate ligase: GS400_14495.
D-Gluconic acid <=> 2-Keto-D-gluconic acid. D-Gluconic acid + FAD <=> 2-Keto-D-gluconic acid + FADH2 (R01741, EC 1.1.99.3). Catalysed by gluconate 2-dehydrogenase alpha chain: GS400_00130; gluconate 2-dehydrogenase gamma chain: GS400_00125.
L-Aspartate 4-semialdehyde <=> (2S,4S)-4-Hydroxy-2,3,4,5-tetrahydrodipicolinate. L-Aspartate 4-semialdehyde + Pyruvate <=> (2S,4S)-4-Hydroxy-2,3,4,5-tetrahydrodipicolinate + H2O (R10147, EC 4.3.3.7). Catalysed by 4-hydroxy-tetrahydrodipicolinate synthase: dapA (GS400_09465), hpaI (GS400_10235).
3-Hydroxypimeloyl-CoA <=> 3-Oxopimeloyl-CoA. 3-Hydroxypimeloyl-CoA + NAD+ <=> 3-Oxopimeloyl-CoA + NADH + H+ (R05305, EC 1.1.1.35). Catalysed by 3-hydroxyacyl-CoA dehydrogenase: GS400_16120.
3-Oxopimeloyl-CoA <=> Glutaryl-CoA. 3-Oxopimeloyl-CoA + CoA <=> Glutaryl-CoA + Acetyl-CoA (R05586, EC 2.3.1.16). Catalysed by acetyl-CoA acyltransferase: GS400_04265, GS400_16115.
Ammonia <=> L-Glutamine. ATP + L-Glutamate + Ammonia <=> ADP + Orthophosphate + L-Glutamine (R00253, EC 6.3.1.2). Catalysed by glutamine synthetase: glnA (GS400_09665), glnA (GS400_15585).
Acrylic acid <=> Acrylamide. Acrylic acid + Ammonia <=> Acrylamide + H2O (R05551, EC 3.5.1.4). Catalysed by amidase: GS400_05570, GS400_05825, GS400_07320.
3'-Phosphoadenylyl sulfate <=> Adenylyl sulfate. 3'-Phosphoadenylyl sulfate + H2O <=> Adenylyl sulfate + Orthophosphate (R00508, EC 3.1.3.7). Catalysed by bifunctional oligoribonuclease and PAP phosphatase NrnA: GS400_14965.
Thiosulfate <=> Sulfite. Thiosulfate + Cyanide ion <=> Sulfite + Thiocyanate (R01931, EC 2.8.1.1). Catalysed by thiosulfate/3-mercaptopyruvate sulfurtransferase: GS400_06070, GS400_10660.
D-Glucose 1-phosphate <=> UDP-glucose. UTP + D-Glucose 1-phosphate <=> Diphosphate + UDP-glucose (R00289, EC 2.7.7.9). Catalysed by UTP--glucose-1-phosphate uridylyltransferase: galU (GS400_17085), galU (GS400_17705).
UDP-glucose <=> UDP-glucuronate. UDP-glucose + H2O + 2 NAD+ <=> UDP-glucuronate + 2 NADH + 2 H+ (R00286, EC 1.1.1.22). Catalysed by UDPglucose 6-dehydrogenase: GS400_02250, GS400_17710.
D-Fructose 1-phosphate <=> Glycerone phosphate. D-Fructose 1-phosphate <=> Glycerone phosphate + D-Glyceraldehyde (R02568, EC 4.1.2.13). Catalysed by fructose-bisphosphate aldolase, class I: GS400_02255; fructose-bisphosphate aldolase, class II: fba.
beta-D-Glucose <=> beta-D-Glucose 6-phosphate. ATP + beta-D-Glucose <=> ADP + beta-D-Glucose 6-phosphate (R01600, EC 2.7.1.2). Catalysed by glucokinase: GS400_13410, GS400_19470.
alpha-D-Glucose <=> alpha-D-Glucose 6-phosphate. ATP + alpha-D-Glucose <=> ADP + alpha-D-Glucose 6-phosphate (R01786, EC 2.7.1.2). Catalysed by glucokinase: GS400_13410, GS400_19470.
D-Glucose 1-phosphate <=> alpha-D-Glucose 6-phosphate (R00959, EC 5.4.2.2). Catalysed by phosphoglucomutase: GS400_18855.
Butanoyl-CoA <=> Crotonoyl-CoA. Butanoyl-CoA + FAD <=> FADH2 + Crotonoyl-CoA (R01175, EC 1.3.8.1). Catalysed by butyryl-CoA dehydrogenase: GS400_18330.
myo-Inositol <=> 2,4,6/3,5-Pentahydroxycyclohexanone. myo-Inositol + NAD+ <=> 2,4,6/3,5-Pentahydroxycyclohexanone + NADH + H+ (R01183, EC 1.1.1.18). Catalysed by myo-inositol 2-dehydrogenase / D-chiro-inositol 1-dehydrogenase: iolG (GS400_06450).
2,4,6/3,5-Pentahydroxycyclohexanone <=> 3D-3,5/4-Trihydroxycyclohexane-1,2-dione. 2,4,6/3,5-Pentahydroxycyclohexanone <=> 3D-3,5/4-Trihydroxycyclohexane-1,2-dione + H2O (R02782, EC 4.2.1.44). Catalysed by inosose dehydratase: iolE (GS400_06475).
3D-3,5/4-Trihydroxycyclohexane-1,2-dione <=> 5-Deoxy-D-glucuronate. 3D-3,5/4-Trihydroxycyclohexane-1,2-dione + H2O <=> 5-Deoxy-D-glucuronate (R08603, EC 3.7.1.22). Catalysed by 3D-(3,5/4)-trihydroxycyclohexane-1,2-dione acylhydrolase (decyclizing): iolD (GS400_06470).
5-Deoxy-D-glucuronate <=> 2-Deoxy-5-keto-D-gluconic acid (R08503, EC 5.3.1.30). Catalysed by 5-deoxy-glucuronate isomerase: iolB (GS400_06455).
2-Deoxy-5-keto-D-gluconic acid <=> 2-Deoxy-5-keto-D-gluconic acid 6-phosphate. 2-Deoxy-5-keto-D-gluconic acid + ATP <=> 2-Deoxy-5-keto-D-gluconic acid 6-phosphate + ADP (R05661, EC 2.7.1.92). Catalysed by 5-dehydro-2-deoxygluconokinase: iolC (GS400_06460).
Benzoyl phosphate <=> Benzoate. Benzoyl phosphate + H2O <=> Benzoate + Orthophosphate (R01421, EC 3.6.1.7). Catalysed by acylphosphatase: GS400_10435.
L-Homoserine <=> O-Phospho-L-homoserine. ATP + L-Homoserine <=> ADP + O-Phospho-L-homoserine (R01771, EC 2.7.1.39). Catalysed by homoserine kinase: thrB (GS400_12600).
O-Phospho-L-homoserine <=> L-Threonine. O-Phospho-L-homoserine + H2O <=> L-Threonine + Orthophosphate (R01466, EC 4.2.3.1). Catalysed by threonine synthase: GS400_12595.
L-Threonine <=> Glycine. L-Threonine <=> Glycine + Acetaldehyde (R00751, EC 4.1.2.48). Catalysed by threonine aldolase: ltaE (GS400_19295).
L-Homoserine <=> L-Aspartate 4-semialdehyde. L-Homoserine + NAD+ <=> L-Aspartate 4-semialdehyde + NADH + H+ (R01773, EC 1.1.1.3). Catalysed by homoserine dehydrogenase: GS400_12590.
L-Homoserine <=> L-Aspartate 4-semialdehyde. L-Homoserine + NADP+ <=> L-Aspartate 4-semialdehyde + NADPH + H+ (R01775, EC 1.1.1.3). Catalysed by homoserine dehydrogenase: GS400_12590.
L-Homoserine <=> O-Succinyl-L-homoserine. Succinyl-CoA + L-Homoserine <=> CoA + O-Succinyl-L-homoserine (R01777, EC 2.3.1.46). Catalysed by homoserine O-succinyltransferase/O-acetyltransferase: metA (GS400_06490).
(S)-Lactaldehyde <=> (S)-Lactate. (S)-Lactaldehyde + NAD+ + H2O <=> (S)-Lactate + NADH + H+ (R01446, EC 1.2.1.22). Catalysed by lactaldehyde dehydrogenase / glycolaldehyde dehydrogenase: aldA.
(S)-Lactate <=> Pyruvate. (S)-Lactate + NAD+ <=> Pyruvate + NADH + H+ (R00703, EC 1.1.1.27). Catalysed by L-lactate dehydrogenase: GS400_03690.
4-Hydroxyphenylacetate <=> 3,4-Dihydroxyphenylacetate. 4-Hydroxyphenylacetate + Oxygen + NADH + H+ <=> 3,4-Dihydroxyphenylacetate + NAD+ + H2O (R02698, EC 1.14.14.9). Catalysed by 4-hydroxyphenylacetate 3-monooxygenase: hpaB (GS400_10225).
N-Succinyl-LL-2,6-diaminoheptanedioate <=> LL-2,6-Diaminoheptanedioate. N-Succinyl-LL-2,6-diaminoheptanedioate + H2O <=> Succinate + LL-2,6-Diaminoheptanedioate (R02734, EC 3.5.1.18). Catalysed by succinyl-diaminopimelate desuccinylase: pepV (GS400_15345).
LL-2,6-Diaminoheptanedioate <=> meso-2,6-Diaminoheptanedioate (R02735, EC 5.1.1.7). Catalysed by diaminopimelate epimerase: GS400_07265.
meso-2,6-Diaminoheptanedioate <=> L-Lysine. meso-2,6-Diaminoheptanedioate <=> L-Lysine + CO2 (R00451, EC 4.1.1.20). Catalysed by diaminopimelate decarboxylase: lysA (GS400_11290).
D-Fructose <=> D-Fructose 1-phosphate. Protein N(pi)-phospho-L-histidine + D-Fructose <=> Protein histidine + D-Fructose 1-phosphate (R03232, EC 2.7.1.202). Catalysed by fructose PTS system EIIBC or EIIC component: GS400_05750, GS400_16405.
2-Carboxy-2,5-dihydro-5-oxofuran-2-acetate <=> 2-Oxo-2,3-dihydrofuran-5-acetate. 2-Carboxy-2,5-dihydro-5-oxofuran-2-acetate <=> 2-Oxo-2,3-dihydrofuran-5-acetate + CO2 (R03470, EC 4.1.1.44). Catalysed by 4-carboxymuconolactone decarboxylase: GS400_17540.
D-Allose 6-phosphate <=> D-Allulose 6-phosphate (R09030, EC 5.3.1.6). Catalysed by ribose 5-phosphate isomerase B: rpiB.
3-Hydroxy-3-(4-methylpent-3-en-1-yl)glutaryl-CoA <=> 7-Methyl-3-oxo-6-octenoyl-CoA. 3-Hydroxy-3-(4-methylpent-3-en-1-yl)glutaryl-CoA <=> 7-Methyl-3-oxo-6-octenoyl-CoA + Acetate (R08090, EC 4.1.3.4). Catalysed by hydroxymethylglutaryl-CoA lyase: GS400_09930.
7-Methyl-3-oxo-6-octenoyl-CoA <=> 5-Methylhex-4-enoyl-CoA + Acetyl-CoA. 7-Methyl-3-oxo-6-octenoyl-CoA + CoA <=> 5-Methylhex-4-enoyl-CoA + Acetyl-CoA (R08091, EC 2.3.1.16). Catalysed by acetyl-CoA acyltransferase: GS400_04265, GS400_16115.
(2E)-5-Methylhexa-2,4-dienoyl-CoA <=> 3-Hydroxy-5-methylhex-4-enoyl-CoA. (2E)-5-Methylhexa-2,4-dienoyl-CoA + H2O <=> 3-Hydroxy-5-methylhex-4-enoyl-CoA (R08093, EC 4.2.1.17). Catalysed by enoyl-CoA hydratase: GS400_12180.
5-Methyl-3-oxo-4-hexenoyl-CoA <=> 3-Methylcrotonyl-CoA. 5-Methyl-3-oxo-4-hexenoyl-CoA + CoA <=> 3-Methylcrotonyl-CoA + Acetyl-CoA (R08095, EC 2.3.1.16). Catalysed by acetyl-CoA acyltransferase: GS400_04265, GS400_16115.
O-Phospho-L-serine <=> 3-Phosphonooxypyruvate. O-Phospho-L-serine + 2-Oxoglutarate <=> 3-Phosphonooxypyruvate + L-Glutamate (R04173, EC 2.6.1.52). Catalysed by phosphoserine aminotransferase: serC (GS400_13270).
2,3,4,5-Tetrahydrodipicolinate <=> (2S,4S)-4-Hydroxy-2,3,4,5-tetrahydrodipicolinate. 2,3,4,5-Tetrahydrodipicolinate + NAD+ + H2O <=> (2S,4S)-4-Hydroxy-2,3,4,5-tetrahydrodipicolinate + NADH + H+ (R04198, EC 1.17.1.8). Catalysed by 4-hydroxy-tetrahydrodipicolinate reductase: GS400_10870.
2,3,4,5-Tetrahydrodipicolinate <=> (2S,4S)-4-Hydroxy-2,3,4,5-tetrahydrodipicolinate. 2,3,4,5-Tetrahydrodipicolinate + NADP+ + H2O <=> (2S,4S)-4-Hydroxy-2,3,4,5-tetrahydrodipicolinate + NADPH + H+ (R04199, EC 1.17.1.8). Catalysed by 4-hydroxy-tetrahydrodipicolinate reductase: GS400_10870.
N-Succinyl-LL-2,6-diaminoheptanedioate <=> N-Succinyl-2-L-amino-6-oxoheptanedioate. N-Succinyl-LL-2,6-diaminoheptanedioate + 2-Oxoglutarate <=> N-Succinyl-2-L-amino-6-oxoheptanedioate + L-Glutamate (R04475, EC 2.6.1.17). Catalysed by acetylornithine/N-succinyldiaminopimelate aminotransferase: GS400_10140.
3-Sulfocatechol <=> 2-Hydroxymuconate. 3-Sulfocatechol + Oxygen + H2O <=> 2-Hydroxymuconate + Sulfite (R07795, EC 1.13.11.2). Catalysed by catechol 2,3-dioxygenase: GS400_16325.
Chloroacetaldehyde <=> Chloroacetic acid. Chloroacetaldehyde + NAD+ + H2O <=> Chloroacetic acid + NADH + H+ (R05286, EC 1.2.1.3). Catalysed by aldehyde dehydrogenase (NAD+): GS400_07430, GS400_11555.
Chloroacetic acid <=> Glycolate. Chloroacetic acid + H2O <=> Glycolate + Hydrochloric acid (R05287, EC 3.8.1.2). Catalysed by 2-haloacid dehalogenase: GS400_07865.
trans-3-Chloroallyl aldehyde <=> trans-3-Chloroacrylic acid. trans-3-Chloroallyl aldehyde + H2O <=> trans-3-Chloroacrylic acid + 2 H+ (R05237, EC 1.2.1.3). Catalysed by aldehyde dehydrogenase (NAD+): GS400_07430, GS400_11555.
cis-3-Chloroallyl aldehyde <=> cis-3-Chloroacrylic acid. cis-3-Chloroallyl aldehyde + H2O <=> cis-3-Chloroacrylic acid + 2 H+ (R05238, EC 1.2.1.3). Catalysed by aldehyde dehydrogenase (NAD+): GS400_07430, GS400_11555.
3-Vinylcatechol <=> 2-Hydroxy-6-oxoocta-2,4,7-trienoate. 3-Vinylcatechol + Oxygen <=> 2-Hydroxy-6-oxoocta-2,4,7-trienoate (R05404, EC 1.13.11.2). Catalysed by catechol 2,3-dioxygenase: GS400_16325.
Benzoylacetyl-CoA <=> Benzoyl-CoA. Benzoylacetyl-CoA + CoA <=> Benzoyl-CoA + Acetyl-CoA (R05506, EC 2.3.1.16). Catalysed by acetyl-CoA acyltransferase: GS400_04265, GS400_16115.
4-Chlorocatechol <=> 5-Chloro-2-hydroxymuconic semialdehyde. 4-Chlorocatechol + Oxygen <=> 5-Chloro-2-hydroxymuconic semialdehyde (R05406, EC 1.13.11.2). Catalysed by catechol 2,3-dioxygenase: GS400_16325.
D-Mannonate <=> 2-Dehydro-3-deoxy-D-gluconate. D-Mannonate <=> 2-Dehydro-3-deoxy-D-gluconate + H2O (R05606, EC 4.2.1.8). Catalysed by mannonate dehydratase: uxuA (GS400_13760).
2-Phenylacetamide <=> Phenylacetic acid. 2-Phenylacetamide + H2O <=> Phenylacetic acid + Ammonia (R02540, EC 3.5.1.4). Catalysed by amidase: GS400_05570, GS400_05825, GS400_07320.
Benzamide <=> Benzoate. Benzamide + H2O <=> Benzoate + Ammonia (R05590, EC 3.5.1.4). Catalysed by amidase: GS400_05570, GS400_05825, GS400_07320.
1D-chiro-Inositol <=> 1-Keto-D-chiro-inositol. 1D-chiro-Inositol + NAD+ <=> 1-Keto-D-chiro-inositol + NADH + H+ (R09951, EC 1.1.1.369). Catalysed by myo-inositol 2-dehydrogenase / D-chiro-inositol 1-dehydrogenase: iolG.
1-Keto-D-chiro-inositol <=> 2,4,6/3,5-Pentahydroxycyclohexanone (R09952, EC 5.3.99.11). Catalysed by 2-keto-myo-inositol isomerase: GS400_06430.
scyllo-Inositol <=> 2,4,6/3,5-Pentahydroxycyclohexanone. scyllo-Inositol + NADP+ <=> 2,4,6/3,5-Pentahydroxycyclohexanone + NADPH + H+ (R09954, EC 1.1.1.-). Catalysed by scyllo-inositol 2-dehydrogenase (NADP+): GS400_19605.
3,24-Dioxocholest-4-en-26-oyl-CoA <=> 3-Oxochol-4-en-24-oyl-CoA. 3,24-Dioxocholest-4-en-26-oyl-CoA + CoA <=> 3-Oxochol-4-en-24-oyl-CoA + Propanoyl-CoA (R13467, EC 2.3.1.16). Catalysed by acetyl-CoA acyltransferase: GS400_04265, GS400_16115.
3,22-Dioxochol-4-en-24-oyl-CoA <=> 3-Oxopregnene-20-carboxyl-CoA. 3,22-Dioxochol-4-en-24-oyl-CoA + CoA <=> 3-Oxopregnene-20-carboxyl-CoA + Acetyl-CoA (R13471, EC 2.3.1.16). Catalysed by acetyl-CoA acyltransferase: GS400_04265, GS400_16115.
3-[(3aS,4S,5R,7aS)-5-Hydroxy-7a-methyl-1-oxooctahydro-1H-inden-4-yl]-3-oxopropanoyl-CoA <=> (3aS,4S,5R,7aS)-5-Hydroxy-7a-methyl-1-oxooctahydro-1H-indene-4-carboxyl-CoA + Acetyl-CoA. 3-[(3aS,4S,5R,7aS)-5-Hydroxy-7a-methyl-1-oxooctahydro-1H-inden-4-yl]-3-oxopropanoyl-CoA + CoA <=> (3aS,4S,5R,7aS)-5-Hydroxy-7a-methyl-1-oxooctahydro-1H-indene-4-carboxyl-CoA + Acetyl-CoA (R13479, EC 2.3.1.16). Catalysed by acetyl-CoA acyltransferase: GS400_04265, GS400_16115.
9-Carboxy-6-methyl-3,7-dioxononanoyl-CoA <=> 7-Carboxy-4-methyl-5-oxoheptanoyl-CoA. 9-Carboxy-6-methyl-3,7-dioxononanoyl-CoA + CoA <=> 7-Carboxy-4-methyl-5-oxoheptanoyl-CoA + Acetyl-CoA (R13483, EC 2.3.1.16). Catalysed by acetyl-CoA acyltransferase: GS400_04265, GS400_16115.

Other genes on the map
GS400_17485: LLM class flavin-dependent oxidoreductase [K17228; EC 1.14.14.35]

Modules complete in this genome
Ectoine biosynthesis, aspartate => ectoine (M00033)
Pentose phosphate pathway, non-oxidative phase, fructose-6P => ribose-5P (M00007)
Assimilatory sulfate reduction, sulfate => H2S (M00176)
Phosphate acetyltransferase-acetate kinase pathway, acetyl-CoA => acetate (M00579)

Related pathways
Glycolysis / Gluconeogenesis; Citrate cycle (TCA cycle); Pentose phosphate pathway; Fructose and mannose metabolism; Ascorbate and aldarate metabolism; Purine metabolism; Glycine, serine and threonine metabolism; Lysine biosynthesis; Lysine degradation; Tyrosine metabolism; Phenylalanine metabolism; Chlorocyclohexane and chlorobenzene degradation; Benzoate degradation; Inositol phosphate metabolism; Pyruvate metabolism; Xylene degradation; Chloroalkane and chloroalkene degradation; Aminobenzoate degradation; Glyoxylate and dicarboxylate metabolism; Styrene degradation; Methane metabolism; Carbon fixation by Calvin cycle; Other carbon fixation pathways; Vitamin B6 metabolism; Nicotinate and nicotinamide metabolism; Pinene, camphor and geraniol degradation; Nitrogen metabolism; Sulfur metabolism
